A KEGG organism pathway
Organism: Lachnospiraceae bacterium oral taxon 500 (Prokaryotes > Bacteria > Clostridia > unclassified Lachnospiraceae) (part 3 of 4)
The steps and any description are KEGG's general ones. This genome's genes are matched to them by orthology.

## Further reactions
D-Ribose 5-phosphate <=> 5-Phospho-alpha-D-ribose 1-diphosphate. ATP + D-Ribose 5-phosphate <=> AMP + 5-Phospho-alpha-D-ribose 1-diphosphate (R01049, EC 2.7.6.1). Catalysed by ribose-phosphate pyrophosphokinase: C3V36_04645.
2-Oxoadipate <=> Glutaryl-CoA. 2-Oxoadipate + CoA + NAD+ <=> Glutaryl-CoA + CO2 + NADH + H+ (R01933, EC 1.2.1.-). Catalysed by dihydrolipoyl dehydrogenase: lpdA.
3-Oxostearoyl-[acp] <=> (3R)-3-Hydroxyoctadecanoyl-[acyl-carrier protein]. 3-Oxostearoyl-[acp] + NADPH + H+ <=> (3R)-3-Hydroxyoctadecanoyl-[acyl-carrier protein] + NADP+ (R07763, EC 1.1.1.100). Catalysed by 3-oxoacyl-[acyl-carrier protein] reductase: C3V36_04195, C3V36_04220.
Octanoic acid <=> [Lipoyl-carrier protein E2]-N6-octanoyl-L-lysine. ATP + Octanoic acid + Lipoyl-carrier protein E2 <=> [Lipoyl-carrier protein E2]-N6-octanoyl-L-lysine + AMP + Diphosphate (R12429, EC 6.3.1.20). Catalysed by lipoate---protein ligase: C3V36_12940.
CoA <=> Acyl-carrier protein. CoA + Apo-[acyl-carrier protein] <=> Adenosine 3',5'-bisphosphate + Acyl-carrier protein (R01625, EC 2.7.8.7). Catalysed by holo-[acyl-carrier protein] synthase: acpS (C3V36_12210).
Propanoyl-CoA <=> Propanoyl phosphate. Propanoyl-CoA + Orthophosphate <=> Propanoyl phosphate + CoA (R00921, EC 2.3.1.8). Catalysed by phosphate acetyltransferase: pta.
2-Oxoglutarate <=> L-Glutamate. 2 L-Glutamate + NADP+ <=> L-Glutamine + 2-Oxoglutarate + NADPH + H+ (R00114, EC 1.4.1.13). Catalysed by glutamate synthase (NADPH) small chain: gltA.
(4R)-4-Hydroxy-2-oxoglutarate <=> L-erythro-4-Hydroxyglutamate. L-erythro-4-Hydroxyglutamate + 2-Oxoglutarate <=> (4R)-4-Hydroxy-2-oxoglutarate + L-Glutamate (R05052, EC 2.6.1.1). Catalysed by aspartate aminotransferase: C3V36_00840; aspartate aminotransferase: C3V36_04485.
Glycine <=> L-Threonine. L-Threonine <=> Glycine + Acetaldehyde (R00751, EC 4.1.2.48). Catalysed by threonine aldolase: C3V36_00620.
Ammonia <=> Hydroxylamine. Ammonia + NAD+ + H2O <=> Hydroxylamine + NADH + H+ (R00143, EC 1.7.99.1). Catalysed by hydroxylamine reductase: C3V36_10175.
Ammonia <=> Carbamoyl phosphate. ATP + Ammonia + HCO3- <=> ADP + Carbamoyl phosphate + H2O (R00150, EC 2.7.2.2). Catalysed by carbamate kinase: arcC (C3V36_06980).
Carbamoyl phosphate + Oxamate <=> Oxalureate. Carbamoyl phosphate + Oxamate <=> Orthophosphate + Oxalureate (R02937, EC 2.1.3.5). Catalysed by oxamate carbamoyltransferase subunit AllF: C3V36_00660.
Pyruvate <=> Acetyl-CoA. Acetyl-CoA + Formate <=> CoA + Pyruvate (R00212, EC 2.3.1.54). Catalysed by formate C-acetyltransferase: pflB (C3V36_02465).
Pyruvate <=> (R)-Lactate. (R)-Lactate + NAD+ <=> Pyruvate + NADH + H+ (R00704, EC 1.1.1.28). Catalysed by D-lactate dehydrogenase: C3V36_02695.
Pyruvate <=> L-Cysteine. L-Cysteine + H2O <=> Hydrogen sulfide + Pyruvate + Ammonia (R00782, EC 4.4.1.13). Catalysed by cysteine-S-conjugate beta-lyase: C3V36_14425.
L-Cystine <=> Thiocysteine. L-Cystine + H2O <=> Pyruvate + Ammonia + Thiocysteine (R02408, EC 4.4.1.13). Catalysed by cysteine-S-conjugate beta-lyase: C3V36_14425.
L-Cysteate <=> 3-Sulfopyruvate. L-Cysteate + 2-Oxoglutarate <=> 3-Sulfopyruvate + L-Glutamate (R02433, EC 2.6.1.1). Catalysed by aspartate aminotransferase: C3V36_00840; aspartate aminotransferase: C3V36_04485.
D-Alanine <=> D-Alanyl-D-alanine. ATP + 2 D-Alanine <=> ADP + Orthophosphate + D-Alanyl-D-alanine (R01150, EC 6.3.2.4). Catalysed by D-alanine-D-alanine ligase: C3V36_10730.
3-Sulfinylpyruvate <=> 3-Sulfino-L-alanine. 3-Sulfino-L-alanine + 2-Oxoglutarate <=> 3-Sulfinylpyruvate + L-Glutamate (R02619, EC 2.6.1.1). Catalysed by aspartate aminotransferase: C3V36_00840; aspartate aminotransferase: C3V36_04485.
L-Cysteine + [Enzyme]-cysteine <=> [Enzyme]-S-sulfanylcysteine. [Enzyme]-cysteine + L-Cysteine <=> [Enzyme]-S-sulfanylcysteine + L-Alanine (R07460, EC 2.8.1.7). Catalysed by cysteine desulfurase: C3V36_10155, C3V36_14045.
Mercaptopyruvate <=> L-Cysteine. L-Cysteine + 2-Oxoglutarate <=> Mercaptopyruvate + Glutamate (R00896, EC 2.6.1.1). Catalysed by aspartate aminotransferase: C3V36_00840; aspartate aminotransferase: C3V36_04485.
Phosphoenolpyruvate <=> Pyruvate. Nucleoside triphosphate + Pyruvate <=> NDP + Phosphoenolpyruvate (R02320, EC 2.7.1.40). Catalysed by pyruvate kinase: pyk.
L-Threonine O-3-phosphate <=> D-1-Aminopropan-2-ol O-phosphate. L-Threonine O-3-phosphate <=> D-1-Aminopropan-2-ol O-phosphate + CO2 (R06530, EC 4.1.1.81). Catalysed by threonine-phosphate decarboxylase: C3V36_02590.
2-Oxoglutarate <=> Succinyl-CoA. 2-Oxoglutarate + CoA + NAD+ <=> Succinyl-CoA + CO2 + NADH + H+ (R08549, EC 1.2.1.105). Catalysed by dihydrolipoyl dehydrogenase: lpdA.
5'-Methylthioadenosine <=> 5'-S-Methyl-5'-thioinosine. 5'-Methylthioadenosine + H2O <=> 5'-S-Methyl-5'-thioinosine + Ammonia (R09660, EC 3.5.4.31). Catalysed by 5-methylthioadenosine/S-adenosylhomocysteine deaminase: C3V36_13070.
(S)-3-Hydroxyisobutyrate <=> (S)-Methylmalonate semialdehyde. (S)-3-Hydroxyisobutyrate + NAD+ <=> (S)-Methylmalonate semialdehyde + NADH + H+ (R05066, EC 1.1.1.31). Catalysed by 3-hydroxyisobutyrate dehydrogenase: C3V36_04270.
2-Phenylacetamide <=> Phenylacetic acid. 2-Phenylacetamide + H2O <=> Phenylacetic acid + Ammonia (R02540, EC 3.5.1.4). Catalysed by amidase: C3V36_01925.
Isoquercitrin <=> Rutin. Rutin + H2O <=> Isoquercitrin + beta-L-Rhamnose (R13063, EC 3.2.1.40). Catalysed by alpha-L-rhamnosidase: C3V36_08175.
Glycerone phosphate <=> Methylglyoxal. Glycerone phosphate <=> Methylglyoxal + Orthophosphate (R01016, EC 4.2.3.3). Catalysed by methylglyoxal synthase: C3V36_08855.
D-Fructose 6-phosphate <=> D-Fructose 1,6-bisphosphate. Diphosphate + D-Fructose 6-phosphate <=> Orthophosphate + D-Fructose 1,6-bisphosphate (R00764, EC 2.7.1.90). Catalysed by ATP-dependent phosphofructokinase / diphosphate-dependent phosphofructokinase: C3V36_02065, C3V36_06120, C3V36_10785.
GTP <=> Guanosine 3'-diphosphate 5'-triphosphate. ATP + GTP <=> AMP + Guanosine 3'-diphosphate 5'-triphosphate (R00429, EC 2.7.6.5). Catalysed by GTP diphosphokinase / guanosine-3',5'-bis(diphosphate) 3'-diphosphatase: C3V36_00605; GTP pyrophosphokinase: C3V36_02705.
Guanosine 3'-diphosphate 5'-triphosphate <=> Guanosine 3',5'-bis(diphosphate). Guanosine 3'-diphosphate 5'-triphosphate + H2O <=> Guanosine 3',5'-bis(diphosphate) + Orthophosphate (R03409, EC 3.6.1.11, 3.6.1.40). Catalysed by exopolyphosphatase / guanosine-5'-triphosphate,3'-diphosphate pyrophosphatase: C3V36_08315.
Guanosine 3',5'-bis(diphosphate) <=> GDP. Guanosine 3',5'-bis(diphosphate) + H2O <=> GDP + Diphosphate (R00336, EC 3.1.7.2). Catalysed by GTP diphosphokinase / guanosine-3',5'-bis(diphosphate) 3'-diphosphatase: C3V36_00605.
GDP <=> GTP. GTP + Pyruvate <=> GDP + Phosphoenolpyruvate (R00430, EC 2.7.1.40). Catalysed by pyruvate kinase: pyk.
GTP <=> 3',5'-Cyclic GMP. GTP <=> 3',5'-Cyclic GMP + Diphosphate (R00434, EC 4.6.1.1). Catalysed by adenylate cyclase: C3V36_05705.
GMP <=> Guanosine. ATP + Guanosine <=> ADP + GMP (R01228, EC 2.7.1.73). Catalysed by nucleoside kinase: C3V36_01730.
Guanine <=> GMP. GMP + Diphosphate <=> Guanine + 5-Phospho-alpha-D-ribose 1-diphosphate (R01229, EC 2.4.2.22, 2.4.2.8). Catalysed by hypoxanthine phosphoribosyltransferase: hpt (C3V36_06085); xanthine phosphoribosyltransferase: C3V36_09720.
Xanthine <=> Xanthosine 5'-phosphate. Xanthosine 5'-phosphate + Diphosphate <=> Xanthine + 5-Phospho-alpha-D-ribose 1-diphosphate (R02142, EC 2.4.2.22, 2.4.2.8). Catalysed by hypoxanthine phosphoribosyltransferase: hpt; xanthine phosphoribosyltransferase: C3V36_09720.
Xanthosine 5'-phosphate <=> Xanthosine. Xanthosine 5'-phosphate + H2O <=> Xanthosine + Orthophosphate (R02719, EC 3.1.3.5). Catalysed by 2',3'-cyclic-nucleotide 2'-phosphodiesterase / 3'-nucleotidase / 5'-nucleotidase: C3V36_08875; 5'-nucleotidase / UDP-sugar diphosphatase: C3V36_06270.
Xanthosine <=> Xanthine. Xanthosine + Orthophosphate <=> Xanthine + alpha-D-Ribose 1-phosphate (R02297, EC 2.4.2.1). Catalysed by purine-nucleoside phosphorylase: C3V36_13045; purine-nucleoside phosphorylase: deoD.
dGTP <=> dGMP. dGTP + H2O <=> dGMP + Diphosphate (R01855, EC 3.6.1.-). Catalysed by XTP/dITP diphosphohydrolase: C3V36_07065.
dGTP <=> Deoxyguanosine. dGTP + H2O <=> Deoxyguanosine + Triphosphate (R01856, EC 3.1.5.1). Catalysed by dGTPase: C3V36_09105.
Deoxyguanosine <=> dGMP. dGMP + H2O <=> Deoxyguanosine + Orthophosphate (R01968, EC 3.1.3.5). Catalysed by 2',3'-cyclic-nucleotide 2'-phosphodiesterase / 3'-nucleotidase / 5'-nucleotidase: C3V36_08875; 5'-nucleotidase / UDP-sugar diphosphatase: C3V36_06270.
Deoxyguanosine <=> Guanine. Deoxyguanosine + Orthophosphate <=> Guanine + 2-Deoxy-D-ribose 1-phosphate (R01969, EC 2.4.2.1). Catalysed by purine-nucleoside phosphorylase: C3V36_13045; purine-nucleoside phosphorylase: deoD.
GTP <=> dGTP. GTP + Formate <=> dGTP + CO2 + H2O (R11633, EC 1.1.98.6). Catalysed by ribonucleoside-triphosphate reductase (formate): nrdD (C3V36_06010).
Dihydrofolate <=> Folate. Dihydrofolate + NAD+ <=> Folate + NADH + H+ (R02235, EC 1.5.1.3). Catalysed by dihydrofolate reductase: C3V36_02205.
Folate <=> Tetrahydrofolate. Tetrahydrofolate + 2 NAD+ <=> Folate + 2 NADH + 2 H+ (R00937, EC 1.5.1.3). Catalysed by dihydrofolate reductase: C3V36_02205.
Tetrahydrofolate <=> 10-Formyltetrahydrofolate. L-Methionyl-tRNA + 10-Formyltetrahydrofolate <=> Tetrahydrofolate + N-Formylmethionyl-tRNA (R03940, EC 2.1.2.9). Catalysed by methionyl-tRNA formyltransferase: C3V36_10550.
Tetrahydrofolate <=> 5,10-Methenyltetrahydrofolate. 5'-Phosphoribosylglycinamide + 5,10-Methenyltetrahydrofolate + H2O <=> 5'-Phosphoribosyl-N-formylglycinamide + Tetrahydrofolate (R04326, EC 2.1.2.2). Catalysed by phosphoribosylglycinamide formyltransferase 1: C3V36_12350.
Folate <=> Tetrahydrofolate. Tetrahydrofolate + 2 NADP+ <=> Folate + 2 NADPH + 2 H+ (R00940, EC 1.5.1.3). Catalysed by dihydrofolate reductase: C3V36_02205.
Dihydrofolate <=> Folate. Dihydrofolate + NADP+ <=> Folate + NADPH + H+ (R02236, EC 1.5.1.3). Catalysed by dihydrofolate reductase: C3V36_02205.
L-Methionine <=> Methanethiol. O-Acetyl-L-homoserine + Methanethiol <=> L-Methionine + Acetate (R00651, EC 2.5.1.49). Catalysed by O-acetylhomoserine (thiol)-lyase: C3V36_04265.
Thiosulfate <=> Sulfite. Thiosulfate + Cyanide ion <=> Sulfite + Thiocyanate (R01931, EC 2.8.1.1). Catalysed by thiosulfate sulfurtransferase: C3V36_02325.
Adenosine <=> Adenine. Adenosine + Orthophosphate <=> Adenine + alpha-D-Ribose 1-phosphate (R01561, EC 2.4.2.1). Catalysed by purine-nucleoside phosphorylase: C3V36_13045; purine-nucleoside phosphorylase: deoD; purine-nucleoside/S-methyl-5'-thioadenosine phosphorylase / adenosine deaminase: pgeF.
AMP <=> Adenine. AMP + Diphosphate <=> Adenine + 5-Phospho-alpha-D-ribose 1-diphosphate (R00190, EC 2.4.2.7). Catalysed by adenine phosphoribosyltransferase: C3V36_01285.
ATP <=> 3',5'-Cyclic AMP. ATP <=> 3',5'-Cyclic AMP + Diphosphate (R00089, EC 4.6.1.1). Catalysed by adenylate cyclase: C3V36_05705.
dATP <=> dADP. dATP + Pyruvate <=> dADP + Phosphoenolpyruvate (R01138, EC 2.7.1.40). Catalysed by pyruvate kinase: pyk.
dADP <=> dAMP. ATP + dAMP <=> ADP + dADP (R01547, EC 2.7.4.3). Catalysed by adenylate kinase: C3V36_12685.
dAMP <=> Deoxyadenosine. dAMP + H2O <=> Deoxyadenosine + Orthophosphate (R02088, EC 3.1.3.5). Catalysed by 2',3'-cyclic-nucleotide 2'-phosphodiesterase / 3'-nucleotidase / 5'-nucleotidase: C3V36_08875; 5'-nucleotidase / UDP-sugar diphosphatase: C3V36_06270.
Deoxyadenosine <=> Adenine. Deoxyadenosine + Orthophosphate <=> Adenine + 2-Deoxy-D-ribose 1-phosphate (R02557, EC 2.4.2.1). Catalysed by purine-nucleoside phosphorylase: C3V36_13045; purine-nucleoside phosphorylase: deoD.
ATP <=> dATP. ATP + Formate <=> dATP + CO2 + H2O (R11634, EC 1.1.98.6). Catalysed by ribonucleoside-triphosphate reductase (formate): nrdD.
1-(5'-Phosphoribosyl)-5-amino-4-imidazolecarboxamide <=> 5-Amino-4-imidazolecarboxyamide. 1-(5'-Phosphoribosyl)-5-amino-4-imidazolecarboxamide + Diphosphate <=> 5-Amino-4-imidazolecarboxyamide + 5-Phospho-alpha-D-ribose 1-diphosphate (R04378, EC 2.4.2.7). Catalysed by adenine phosphoribosyltransferase: C3V36_01285.
IMP <=> Inosine. ATP + Inosine <=> ADP + IMP (R01131, EC 2.7.1.73). Catalysed by nucleoside kinase: C3V36_01730.
Hypoxanthine <=> Deoxyinosine. Deoxyinosine + Orthophosphate <=> Hypoxanthine + 2-Deoxy-D-ribose 1-phosphate (R02748, EC 2.4.2.1). Catalysed by purine-nucleoside phosphorylase: C3V36_13045; purine-nucleoside phosphorylase: deoD.
IMP <=> Hypoxanthine. IMP + Diphosphate <=> Hypoxanthine + 5-Phospho-alpha-D-ribose 1-diphosphate (R01132, EC 2.4.2.8). Catalysed by hypoxanthine phosphoribosyltransferase: hpt.
Dimethylallyl diphosphate <=> tRNA containing 6-isopentenyladenosine. Dimethylallyl diphosphate + tRNA adenine <=> Diphosphate + tRNA containing 6-isopentenyladenosine (R01122, EC 2.5.1.75). Catalysed by tRNA dimethylallyltransferase: C3V36_08490.
2-Oxobutanoate <=> Propanoyl-CoA. 2-Oxobutanoate + CoA <=> Propanoyl-CoA + Formate (R06987, EC 2.3.1.54). Catalysed by formate C-acetyltransferase: pflB.
alpha-D-Glucose <=> D-Fructose (R00878, EC 5.3.1.5). Catalysed by xylose isomerase: xylA (C3V36_13205).
D-Fructose <=> D-Fructose 6-phosphate. ATP + D-Fructose <=> ADP + D-Fructose 6-phosphate (R00760, EC 2.7.1.4). Catalysed by fructokinase: C3V36_14440.
D-Fructose 1-phosphate <=> Glycerone phosphate. D-Fructose 1-phosphate <=> Glycerone phosphate + D-Glyceraldehyde (R02568, EC 4.1.2.13). Catalysed by fructose-bisphosphate aldolase, class II: C3V36_02765, C3V36_04630, C3V36_06130.
D-Fructose 1-phosphate <=> D-Fructose 1,6-bisphosphate. ATP + D-Fructose 1-phosphate <=> ADP + D-Fructose 1,6-bisphosphate (R13203, EC 2.7.1.56). Catalysed by 1-phosphofructokinase: C3V36_06370, pfkB (C3V36_06410).
D-Mannose <=> D-Mannose 6-phosphate. Protein N(pi)-phospho-L-histidine + D-Mannose <=> Protein histidine + D-Mannose 6-phosphate (R02630, EC 2.7.1.191). Catalysed by mannose PTS system EIIAB component: C3V36_13895; mannose PTS system EIIC component: C3V36_06425; mannose PTS system EIID component: C3V36_06420.
alpha-D-Glucose <=> beta-D-Glucose (R01602, EC 5.1.3.3). Catalysed by aldose 1-epimerase: C3V36_05480.
beta-D-Glucose <=> beta-D-Glucose 6-phosphate. ATP + beta-D-Glucose <=> ADP + beta-D-Glucose 6-phosphate (R01600, EC 2.7.1.2). Catalysed by glucokinase: C3V36_14290.
alpha-D-Glucose 6-phosphate <=> alpha-D-Glucose. Protein N(pi)-phospho-L-histidine + D-Glucose <=> Protein histidine + alpha-D-Glucose 6-phosphate (R02738, EC 2.7.1.199). Catalysed by sugar PTS system EIIA component: C3V36_09035; maltose/glucose PTS system EIICB component: C3V36_12565.
CMP <=> Cytidine. CMP + H2O <=> Cytidine + Orthophosphate (R00511, EC 3.1.3.5). Catalysed by 2',3'-cyclic-nucleotide 2'-phosphodiesterase / 3'-nucleotidase / 5'-nucleotidase: C3V36_08875; 5'-nucleotidase / UDP-sugar diphosphatase: C3V36_06270.
Cytidine <=> Uridine. Cytidine + H2O <=> Uridine + Ammonia (R01878, EC 3.5.4.5). Catalysed by cytidine deaminase: C3V36_06710.
Uridine <=> Uracil. Uridine + H2O <=> Uracil + D-Ribose (R01080, EC 3.2.2.8). Catalysed by ribosylpyrimidine nucleosidase: rihB (C3V36_05240).
Cytidine <=> Cytosine. Cytidine + H2O <=> Cytosine + D-Ribose (R02137, EC 3.2.2.8). Catalysed by ribosylpyrimidine nucleosidase: rihB.
CMP <=> Cytidine. ATP + Cytidine <=> ADP + CMP (R00513, EC 2.7.1.213, 2.7.1.48). Catalysed by uridine kinase: C3V36_09125, C3V36_12835; nucleoside kinase: C3V36_01730.
CMP <=> Cytidine. UTP + Cytidine <=> UDP + CMP (R00516). Catalysed by uridine kinase: C3V36_09125, C3V36_12835.
CMP <=> Cytidine. GTP + Cytidine <=> GDP + CMP (R00517, EC 2.7.1.48). Catalysed by uridine kinase: C3V36_09125, C3V36_12835.
CMP <=> Cytidine. dATP + Cytidine <=> dADP + CMP (R01548). Catalysed by uridine kinase: C3V36_09125, C3V36_12835.
CMP <=> Cytidine. dGTP + Cytidine <=> dGDP + CMP (R02091). Catalysed by uridine kinase: C3V36_09125, C3V36_12835.
CMP <=> Cytidine. dCTP + Cytidine <=> dCDP + CMP (R02371). Catalysed by uridine kinase: C3V36_09125, C3V36_12835.
CMP <=> Cytidine. dUTP + Cytidine <=> dUDP + CMP (R02372). Catalysed by uridine kinase: C3V36_09125, C3V36_12835.
CDP <=> CMP. ATP + CMP <=> ADP + CDP (R00512, EC 2.7.4.25). Catalysed by CMP/dCMP kinase: C3V36_11795.
dUDP <=> dUMP. ATP + dUMP <=> ADP + dUDP (R02098, EC 2.7.4.9). Catalysed by dTMP kinase: C3V36_14340.
dUMP <=> dCMP. dCMP + H2O <=> dUMP + Ammonia (R01663, EC 3.5.4.12). Catalysed by dCMP deaminase: C3V36_00725.
dUTP <=> UTP. UTP + Formate <=> dUTP + CO2 + H2O (R11635, EC 1.1.98.6). Catalysed by ribonucleoside-triphosphate reductase (formate): nrdD.
CTP <=> dCTP. CTP + Formate <=> dCTP + CO2 + H2O (R11636, EC 1.1.98.6). Catalysed by ribonucleoside-triphosphate reductase (formate): nrdD.
L-Serine <=> Dehydroalanine. L-Serine <=> Dehydroalanine + H2O (R00590, EC 4.3.1.17). Catalysed by L-serine dehydratase: sdaAA, sdaAB.
L-Serine <=> 5,10-Methylenetetrahydromethanopterin. L-Serine + 5,6,7,8-Tetrahydromethanopterin <=> 5,10-Methylenetetrahydromethanopterin + Glycine + H2O (R09099, EC 2.1.2.1). Catalysed by glycine hydroxymethyltransferase: C3V36_09870.
Chitobiose <=> N-Acetyl-D-glucosamine. Chitobiose + H2O <=> 2 N-Acetyl-D-glucosamine (R00022, EC 3.2.1.52). Catalysed by beta-N-acetylhexosaminidase: C3V36_02870, C3V36_08425; hexosaminidase: C3V36_11690.
alpha-D-Ribose 1-phosphate <=> D-Ribose 5-phosphate (R01057, EC 5.4.2.2). Catalysed by phosphoglucomutase: C3V36_02945, C3V36_12065.
UMP <=> Uridine. UMP + H2O <=> Uridine + Orthophosphate (R00963, EC 3.1.3.5). Catalysed by 2',3'-cyclic-nucleotide 2'-phosphodiesterase / 3'-nucleotidase / 5'-nucleotidase: C3V36_08875; 5'-nucleotidase / UDP-sugar diphosphatase: C3V36_06270.
UMP <=> Uracil. UMP + Diphosphate <=> Uracil + 5-Phospho-alpha-D-ribose 1-diphosphate (R00966, EC 2.4.2.9). Catalysed by uracil phosphoribosyltransferase: C3V36_01100.
UMP <=> Uridine. UTP + Uridine <=> UDP + UMP (R00967). Catalysed by uridine kinase: C3V36_09125, C3V36_12835.
UMP <=> Uridine. GTP + Uridine <=> GDP + UMP (R00968, EC 2.7.1.48). Catalysed by uridine kinase: C3V36_09125, C3V36_12835.
UMP <=> Uridine. ITP + Uridine <=> IDP + UMP (R00970). Catalysed by uridine kinase: C3V36_09125, C3V36_12835.
UMP <=> Uridine. dGTP + Uridine <=> dGDP + UMP (R01880). Catalysed by uridine kinase: C3V36_09125, C3V36_12835.
UMP <=> Uridine. dTTP + Uridine <=> dTDP + UMP (R02097). Catalysed by uridine kinase: C3V36_09125, C3V36_12835.
UMP <=> Uridine. dCTP + Uridine <=> dCDP + UMP (R02327). Catalysed by uridine kinase: C3V36_09125, C3V36_12835.
UMP <=> Uridine. dUTP + Uridine <=> dUDP + UMP (R02332). Catalysed by uridine kinase: C3V36_09125, C3V36_12835.
Thiamin diphosphate <=> Thiamin monophosphate. Thiamin diphosphate + H2O <=> Thiamin monophosphate + Orthophosphate (R00615, EC 3.6.1.-). Catalysed by ribosome biogenesis GTPase / thiamine phosphate phosphatase: rsgA.
Thiamin diphosphate <=> Thiamin triphosphate. Thiamin diphosphate + ADP <=> Thiamin triphosphate + AMP (R11319, EC 2.7.4.3). Catalysed by adenylate kinase: C3V36_12685.
Inositol 1-phosphate <=> myo-Inositol. Inositol 1-phosphate + H2O <=> myo-Inositol + Orthophosphate (R01185, EC 3.1.3.25). Catalysed by myo-inositol-1(or 4)-monophosphatase: C3V36_00785.
meso-2,6-Diaminoheptanedioate <=> UDP-N-acetylmuramoyl-L-alanyl-gamma-D-glutamyl-meso-2,6-diaminopimelate. ATP + UDP-N-acetylmuramoyl-L-alanyl-D-glutamate + meso-2,6-Diaminoheptanedioate <=> ADP + Orthophosphate + UDP-N-acetylmuramoyl-L-alanyl-gamma-D-glutamyl-meso-2,6-diaminopimelate (R02788, EC 6.3.2.13). Catalysed by UDP-N-acetylmuramoyl-L-alanyl-D-glutamate--2,6-diaminopimelate ligase: C3V36_12020.
UDP-N-acetylmuramoyl-L-alanyl-gamma-D-glutamyl-meso-2,6-diaminopimelate <=> UDP-N-acetylmuramoyl-L-alanyl-D-glutamyl-6-carboxy-L-lysyl-D-alanyl-D-alanine. ATP + UDP-N-acetylmuramoyl-L-alanyl-gamma-D-glutamyl-meso-2,6-diaminopimelate + D-Alanyl-D-alanine <=> ADP + Orthophosphate + UDP-N-acetylmuramoyl-L-alanyl-D-glutamyl-6-carboxy-L-lysyl-D-alanyl-D-alanine (R04617, EC 6.3.2.10). Catalysed by UDP-N-acetylmuramoyl-tripeptide--D-alanyl-D-alanine ligase: C3V36_12245.
UDP-N-acetylmuramoyl-L-alanyl-D-glutamyl-6-carboxy-L-lysyl-D-alanyl-D-alanine <=> Undecaprenyl-diphospho-N-acetylmuramoyl-L-alanyl-D-glutamyl-meso-2,6-diaminopimeloyl-D-alanyl-D-alanine. UDP-N-acetylmuramoyl-L-alanyl-D-glutamyl-6-carboxy-L-lysyl-D-alanyl-D-alanine + di-trans,poly-cis-Undecaprenyl phosphate <=> UMP + Undecaprenyl-diphospho-N-acetylmuramoyl-L-alanyl-D-glutamyl-meso-2,6-diaminopimeloyl-D-alanyl-D-alanine (R05630, EC 2.7.8.13). Catalysed by phospho-N-acetylmuramoyl-pentapeptide-transferase: C3V36_12015.
Undecaprenyl-diphospho-N-acetylmuramoyl-L-alanyl-D-glutamyl-meso-2,6-diaminopimeloyl-D-alanyl-D-alanine <=> Undecaprenyl-diphospho-N-acetylmuramoyl-(N-acetylglucosamine)-L-alanyl-D-glutamyl-meso-2,6-diaminopimeloyl-D-alanyl-D-alanine. Undecaprenyl-diphospho-N-acetylmuramoyl-L-alanyl-D-glutamyl-meso-2,6-diaminopimeloyl-D-alanyl-D-alanine + UDP-N-acetyl-alpha-D-glucosamine <=> Undecaprenyl-diphospho-N-acetylmuramoyl-(N-acetylglucosamine)-L-alanyl-D-glutamyl-meso-2,6-diaminopimeloyl-D-alanyl-D-alanine + UDP (R05032, EC 2.4.1.227). Catalysed by UDP-N-acetylglucosamine--N-acetylmuramyl-(pentapeptide) pyrophosphoryl-undecaprenol N-acetylglucosamine transferase: C3V36_04635.
Sucrose <=> D-Glucose + D-Fructose. Sucrose + H2O <=> D-Fructose + D-Glucose (R00801, EC 3.2.1.20, 3.2.1.26). Catalysed by alpha-glucosidase: C3V36_12570; beta-fructofuranosidase: C3V36_09765, C3V36_13850.
L-Xylulose <=> L-Xylulose 1-phosphate. ATP + L-Xylulose <=> ADP + L-Xylulose 1-phosphate (R01902, EC 2.7.1.5). Catalysed by rhamnulokinase: C3V36_14120.
L-Xylulose 1-phosphate <=> Glycolaldehyde. L-Xylulose 1-phosphate <=> Glycerone phosphate + Glycolaldehyde (R01785, EC 4.1.2.19). Catalysed by rhamnulose-1-phosphate aldolase: C3V36_14110.
(Indol-3-yl)acetamide <=> Indole-3-acetate. (Indol-3-yl)acetamide + H2O <=> Indole-3-acetate + Ammonia (R03096, EC 3.5.1.4). Catalysed by amidase: C3V36_01925.
Nicotinate D-ribonucleotide <=> Nicotinate. Nicotinate D-ribonucleotide + Diphosphate + ADP + Orthophosphate <=> Nicotinate + 5-Phospho-alpha-D-ribose 1-diphosphate + ATP + H2O + H+ (R01724, EC 6.3.4.21). Catalysed by nicotinate phosphoribosyltransferase: C3V36_04600.
Nicotinate D-ribonucleotide <=> Deamino-NAD+. Deamino-NAD+ + H2O <=> AMP + Nicotinate D-ribonucleotide (R03004, EC 3.6.1.22). Catalysed by NAD+ diphosphatase: C3V36_13210.
Nicotinate D-ribonucleotide <=> Nicotinate D-ribonucleoside. Nicotinate D-ribonucleotide + H2O <=> Nicotinate D-ribonucleoside + Orthophosphate (R03346, EC 3.1.3.5). Catalysed by 2',3'-cyclic-nucleotide 2'-phosphodiesterase / 3'-nucleotidase / 5'-nucleotidase: C3V36_08875; 5'-nucleotidase / UDP-sugar diphosphatase: C3V36_06270.
Nicotinate D-ribonucleoside <=> Nicotinate. Nicotinate D-ribonucleoside + Orthophosphate <=> Nicotinate + alpha-D-Ribose 1-phosphate + H+ (R02295, EC 2.4.2.1). Catalysed by purine-nucleoside phosphorylase: C3V36_13045; purine-nucleoside phosphorylase: deoD.
NAD+ <=> NADP+. ATP + NAD+ <=> ADP + NADP+ (R00104, EC 2.7.1.23). Catalysed by NAD+ kinase: C3V36_13655.
NAD+ <=> Nicotinamide. NAD+ + Histone N6-acetyl-L-lysine + H2O <=> Nicotinamide + Histone-L-lysine + O-Acetyl-ADP-ribose + H+ (R10633, EC 2.3.1.286). Catalysed by NAD-dependent protein deacetylase/lipoamidase: C3V36_01265.
NAD+ <=> Nicotinamide. NAD+ + Protein N6-acetyl-L-lysine + H2O <=> Nicotinamide + Protein lysine + O-Acetyl-ADP-ribose + H+ (R10634, EC 2.3.1.286). Catalysed by NAD-dependent protein deacetylase/lipoamidase: C3V36_01265.
dGDP <=> dGTP. dGTP + Pyruvate <=> dGDP + Phosphoenolpyruvate (R01858, EC 2.7.1.40). Catalysed by pyruvate kinase: pyk.
dGDP <=> dGMP. ATP + dGMP <=> ADP + dGDP (R02090, EC 2.7.4.8). Catalysed by guanylate kinase: C3V36_10575.
dCDP <=> dCMP. ATP + dCMP <=> ADP + dCDP (R01665, EC 2.7.4.25). Catalysed by CMP/dCMP kinase: C3V36_11795.
L-Alanine <=> D-Alanine (R00401, EC 5.1.1.1). Catalysed by alanine racemase: alr (C3V36_12200).
L-Citrulline <=> L-Arginine. L-Arginine + H2O <=> L-Citrulline + Ammonia (R00552, EC 3.5.3.6). Catalysed by arginine deiminase: arcA (C3V36_00585).
4-Guanidinobutanamide <=> 4-Guanidinobutanoate. 4-Guanidinobutanamide + H2O <=> 4-Guanidinobutanoate + Ammonia (R03180, EC 3.5.1.4). Catalysed by amidase: C3V36_01925.
Indole <=> L-Tryptophan. L-Serine + Indole <=> L-Tryptophan + H2O (R00674, EC 4.2.1.20). Catalysed by tryptophan synthase alpha chain: C3V36_01710, C3V36_06455.
O-Phospho-L-serine <=> L-Cysteine. O-Phospho-L-serine + Hydrogen sulfide <=> L-Cysteine + Orthophosphate (R07274, EC 2.5.1.47). Catalysed by cysteine synthase: cysK.
Thymidine <=> dTMP. dTMP + H2O <=> Thymidine + Orthophosphate (R01569, EC 3.1.3.5). Catalysed by 2',3'-cyclic-nucleotide 2'-phosphodiesterase / 3'-nucleotidase / 5'-nucleotidase: C3V36_08875; 5'-nucleotidase / UDP-sugar diphosphatase: C3V36_06270.
Starch <=> Dextrin. Starch <=> Dextrin + Maltose (R02112, EC 3.2.1.1, 3.2.1.133). Catalysed by alpha-amylase: C3V36_13555; cyclomaltodextrinase / maltogenic alpha-amylase / neopullulanase: C3V36_01580, C3V36_02965.
Cyclomaltodextrin <=> Maltodextrin. Cyclomaltodextrin + H2O <=> Maltodextrin (R03122, EC 3.2.1.54). Catalysed by cyclomaltodextrinase / maltogenic alpha-amylase / neopullulanase: C3V36_01580, C3V36_02965.
Maltodextrin <=> Maltose. Maltodextrin + H2O <=> Maltose (R11262, EC 3.2.1.1, 3.2.1.133). Catalysed by alpha-amylase: C3V36_13555; cyclomaltodextrinase / maltogenic alpha-amylase / neopullulanase: C3V36_01580, C3V36_02965.
Maltose <=> D-Glucose. Maltose + H2O <=> 2 D-Glucose (R00028, EC 3.2.1.20). Catalysed by alpha-glucosidase: C3V36_12570.
Maltose <=> D-Glucose. Amylose + n D-Glucose <=> n Maltose (R05196, EC 2.4.1.25). Catalysed by 4-alpha-glucanotransferase: malQ.
S-Adenosyl-L-homocysteine <=> S-Inosyl-L-homocysteine. S-Adenosyl-L-homocysteine + H2O <=> S-Inosyl-L-homocysteine + Ammonia (R00193, EC 3.5.4.28). Catalysed by 5-methylthioadenosine/S-adenosylhomocysteine deaminase: C3V36_13070.
Tetrahydrobiopterin <=> 7,8-Dihydrobiopterin. Tetrahydrobiopterin + NADP+ <=> 7,8-Dihydrobiopterin + NADPH + H+ (R11765, EC 1.5.1.3). Catalysed by dihydrofolate reductase: C3V36_02205.
Naringenin 7-O-beta-D-glucoside <=> Naringin. Naringin + H2O <=> Naringenin 7-O-beta-D-glucoside + beta-L-Rhamnose (R13064, EC 3.2.1.40). Catalysed by alpha-L-rhamnosidase: C3V36_08175.
N-Acylsphingosine <=> Glucosylceramide. Glucosylceramide + H2O <=> D-Glucose + N-Acylsphingosine (R01498, EC 3.2.1.45). Catalysed by glucosylceramidase: C3V36_06235, C3V36_06240.

The pathway described above: Metabolic pathways - Lachnospiraceae bacterium oral taxon 500
KEGG pathway lbw01100
